One subsystem of Automatically generated from KEGG database (eljungqvist/eciGEL), a genome-scale metabolic model of an organism or community that the file does not name: 3 reactions and 3 genes.

reaction | equation | compartment | EC | gene rule | PMID
Urea amidohydrolase | H2O + Urea + 7.92115e-05 prot_AKU25388.1 -> CO2 + 2 Ammonia | cytosol | 3.5.1.5 | IB49_01525 | -
Urea amidohydrolase | H2O + Urea + 0.00166674 prot_AKU25389.1 -> CO2 + 2 Ammonia | cytosol | 3.5.1.5 | IB49_01530 | -
Urea amidohydrolase | H2O + Urea + 0.000179291 prot_AKU25390.1 -> CO2 + 2 Ammonia | cytosol | 3.5.1.5 | IB49_01535 | -

Subsystem: Arginine biosynthesis, Purine metabolism, Atrazine degradation